sucrose degradation IV (sucrose phosphorylase) in Edwardsiella tarda
Subsystem of Generated by homology with MetaCyc database (JunGeng/Microbiota-D3), a genome-scale metabolic model of Edwardsiella tarda. It holds 3 reactions and 3 genes.

1. fructokinase;ATP:D-fructose 6-phosphotransferase;manno(fructo)kinase (FRUCTOKINASE-RXN), EC 2.7.1.4
   ATP + beta-D-fructofuranose → ADP + beta-D-fructofuranose 6-phosphate + H+  (system)
   Genes: WP_005296588.1
   Rhea 16126; KEGG R00760

2. phosphohexose isomerase;phosphoglucose isomerase;glucose-6-phosphate isomerase;Glucose-6-phosphate isomerase;glucose 6-phosphate isomerase (PGLUCISOM-RXN), EC 5.3.1.9
   D-glucose-6-phosphate ⇌ beta-D-fructofuranose 6-phosphate  (system)
   Genes: pgi [WP_005280751.1]
   Rhea 11819; KEGG R00771

3. phosphoglucomutase;alpha-phosphoglucomutase (PHOSPHOGLUCMUT-RXN), EC 5.4.2.2
   alpha-D-glucopyranose 1-phosphate ⇌ D-glucose-6-phosphate  (system)
   Genes: WP_005289001.1
   Rhea 23539; KEGG R00959